One subsystem of Path2Models BMID000000141949, a genome-scale metabolic model of Methanocaldococcus infernus (strain DSM 11812 / JCM 15783 / ME): 45 reactions and 58 genes.
The model assigns no subsystems; reactions are grouped by the KEGG pathway of their KEGG reaction, so a group may be only a fragment of its pathway. Arrows are two-way because the pipeline did not curate directions.

1. ATP:UMP phosphotransferase, EC 2.7.4.14, 2.7.4.22, 2.7.4.25, 2.7.4.4
   UDP + ADP <=> ATP + UMP(2-)  (intracellular)
   Genes: pyrH or cmk or MetaCyc_GHL3_192_MONOMER or MetaCyc_GHL3_644_MONOMER or MetaCyc_GHL3_1104_MONOMER or MetaCyc_GHL3_112_MONOMER
   KEGG R00158

2. Uridine 5'-monophosphate phosphohydrolase, EC 3.1.3.1, 3.1.3.2, 3.1.3.25, 3.1.3.31, 3.1.3.5, 3.1.4.16
   H2O + UMP(2-) <=> uridine + phosphate  (intracellular)
   Genes: surE
   KEGG R00963

3. Cytidine aminohydrolase, EC 3.5.4.5
   H(+) + H2O + cytidine <=> NH4(+) + uridine  (intracellular)
   KEGG R01878

4. CTP aminohydrolase, EC 3.5.4.13
   H(+) + H2O + CTP(3-) <=> UTP (3-) + NH4(+)  (intracellular)
   Genes: dcd
   KEGG R00568

5. UTP:ammonia ligase (ADP-forming), EC 6.3.4.2
   2 H(+) + CTP(3-) + ADP + phosphate <=> UTP (3-) + NH4(+) + ATP  (intracellular)
   Genes: pyrG
   KEGG R00571

6. dCTP aminohydrolase, EC 3.5.4.13, 3.5.4.14
   H(+) + H2O + dCTP(3-) <=> NH4(+) + dUTP(3-)  (intracellular)
   Genes: dcd or MetaCyc_GHL3_928_MONOMER
   KEGG R02325

7. 2'-Deoxyuridine 5'-triphosphate:oxydized-thioredoxin 2'-oxidoreductase, EC 1.17.4.2
   thioredoxin disulfide + H2O + dUTP(3-) <=> UTP (3-) + thioredoxin  (intracellular)
   Genes: nrdD
   KEGG R02023

8. NADPH:oxidized-thioredoxin oxidoreductase, EC 1.6.4.5, 1.8.1.9
   H(+) + thioredoxin disulfide + NADPH <=> thioredoxin + NADP(+)  (intracellular)
   Genes: trxR or MetaCyc_GHL3_423_MONOMER
   KEGG R02016

9. 2'-Deoxyuridine 5'-triphosphate:oxydized-thioredoxin 2'-oxidoreductase, EC 1.17.4.2
   thioredoxin + CTP(3-) <=> thioredoxin disulfide + H2O + dCTP(3-)  (intracellular)
   Genes: nrdD
   KEGG R02022

10. ATP:dCDP phosphotransferase, EC 2.7.4.6
   H(+) + ATP + dCDP <=> dCTP(3-) + ADP  (intracellular)
   Genes: METIN_RS02790 or MetaCyc_GHL3_568_MONOMER
   KEGG R02326

11. Deoxycytidine triphosphate:DNA deoxynucleotidyltransferase (DNA-directed), EC 2.7.7.7
   diphosphate(3-) + DNA <=> dCTP(3-) + DNA  (intracellular)
   Genes: METIN_RS02295 or METIN_RS02300 or pol or METIN_RS06705
   KEGG R00377

12. deoxythymidine triphosphate:DNA deoxynucleotidyltransferase (DNA-directed), EC 2.7.7.7
   diphosphate(3-) + DNA <=> dTTP(3-) + DNA  (intracellular)
   Genes: METIN_RS02295 or METIN_RS02300 or pol or METIN_RS06705
   KEGG R00378

13. ATP:dTDP phosphotransferase, EC 2.7.4.6
   H(+) + dTDP + ATP <=> dTTP(3-) + ADP  (intracellular)
   Genes: METIN_RS02790 or MetaCyc_GHL3_568_MONOMER
   KEGG R02093

14. UTP:RNA uridylyltransferase, EC 2.7.7.48, 2.7.7.52, 2.7.7.6
   diphosphate(3-) + A 3'-phosphopolynucleotide <=> UTP (3-) + A 3'-phosphopolynucleotide  (intracellular)
   Genes: METIN_RS02500 or METIN_RS03200 or METIN_RS03215 or METIN_RS03220 or rpoB or METIN_RS03230 or METIN_RS03235 or METIN_RS03430 or METIN_RS03440 or METIN_RS03460 or rpoE or spt4 or METIN_RS05375 or METIN_RS02955
   KEGG R00443

15. CTP:RNA cytidylyltransferase (DNA-directed), EC 2.7.7.48, 2.7.7.6
   A 3'-phosphopolynucleotide + CTP(3-) <=> diphosphate(3-) + A 3'-phosphopolynucleotide  (intracellular)
   Genes: METIN_RS02500 or METIN_RS03200 or METIN_RS03215 or METIN_RS03220 or rpoB or METIN_RS03230 or METIN_RS03235 or METIN_RS03430 or METIN_RS03440 or METIN_RS03460 or rpoE or spt4 or METIN_RS05375 or METIN_RS02955
   KEGG R00442

16. Orotidine-5'-phosphate:diphosphate phospho-alpha-D-ribosyl-transferase, EC 2.4.2.10
   orotate + 5-phosphoribosyl diphosphate <=> diphosphate(3-) + orotidine 5'-phosphate(3-)  (intracellular)
   Genes: pyrE or METIN_RS05875 or MetaCyc_GHL3_700_MONOMER
   KEGG R01870

17. orotidine-5'-phosphate carboxy-lyase (UMP-forming), EC 4.1.1.23
   H(+) + orotidine 5'-phosphate(3-) <=> CO(2) + UMP(2-)  (intracellular)
   Genes: pyrF or MetaCyc_GHL3_849_MONOMER or MetaCyc_GHL3_1319_MONOMER
   KEGG R00965

18. Uridine triphosphate pyrophosphohydrolase, EC 3.1.3.31, 3.1.4.1, 3.6.1.19, 3.6.1.23, 3.6.1.8, 3.6.1.9
   H(+) + diphosphate(3-) + UMP(2-) <=> UTP (3-) + H2O  (intracellular)
   Genes: METIN_RS03775
   KEGG R00662

19. ATP:UDP phosphotransferase, EC 2.7.4.6
   H(+) + UDP + ATP <=> UTP (3-) + ADP  (intracellular)
   Genes: METIN_RS02790 or MetaCyc_GHL3_568_MONOMER
   KEGG R00156

20. UTP:L-glutamine amido-ligase (ADP-forming), EC 6.3.4.2
   2 H(+) + CTP(3-) + ADP + L-glutamate + phosphate <=> UTP (3-) + H2O + ATP + L-glutamine zwitterion  (intracellular)
   Genes: pyrG or MetaCyc_GHL3_246_MONOMER
   KEGG R00573

21. hydrogen-carbonate:L-glutamine amido-ligase (ADP-forming, carbamate-phosphorylating), EC 6.3.5.5
   H2O + 2 ATP + L-glutamine zwitterion + bicarbonate <=> 2 H(+) + carbamoyl phosphate(2-) + 2 ADP + L-glutamate + phosphate  (intracellular)
   Genes: carB or carA or MetaCyc_GHL3_692_MONOMER or MetaCyc_GHL3_693_MONOMER
   KEGG R00575

22. carbamoyl-phosphate:L-aspartate carbamoyltransferase, EC 2.1.3.2
   H(+) + N-carbamoyl-L-aspartate(2-) + phosphate <=> carbamoyl phosphate(2-) + L-aspartate(1-)  (intracellular)
   Genes: pyrI or pyrB or MetaCyc_GHL3_206_MONOMER or MetaCyc_GHL3_262_MONOMER
   KEGG R01397

23. UMP:diphosphate phospho-alpha-D-ribosyltransferase, EC 2.4.2.9
   uracil + 5-phosphoribosyl diphosphate <=> diphosphate(3-) + UMP(2-)  (intracellular)
   KEGG R00966

24. dUTP nucleotidohydrolase, EC 3.6.1.19, 3.6.1.23
   H2O + dUTP(3-) <=> H(+) + diphosphate(3-) + dUMP  (intracellular)
   Genes: METIN_RS01495 or METIN_RS03775
   KEGG R02100

25. ATP:dUMP phosphotransferase, EC 2.7.4.14, 2.7.4.22, 2.7.4.25, 2.7.4.4, 2.7.4.9, 2.7.4.-
   dUDP + ADP <=> dUMP + ATP  (intracellular)
   Genes: tmk
   KEGG R02098

26. 5,10-Methylenetetrahydrofolate:dUMP C-methyltransferase, EC 2.1.1.45
   (6R)-5,10-methylenetetrahydrofolate + dUMP <=> dTMP + dihydrofolate(2-)  (intracellular)
   Genes: METIN_RS00585
   KEGG R02101

27. ATP:dTMP phosphotransferase, EC 2.7.4.12, 2.7.4.9
   dTDP + ADP <=> dTMP + ATP  (intracellular)
   Genes: tmk or MetaCyc_GHL3_877_MONOMER
   KEGG R02094

28. Thymidylate 5'-phosphohydrolase, EC 3.1.3.35, 3.1.3.5
   H2O + dTMP <=> thymidine + phosphate  (intracellular)
   Genes: surE
   KEGG R01569

29. thymidine:phosphate deoxy-alpha-D-ribosyltransferase, EC 2.4.2.2, 2.4.2.4
   thymidine + phosphate <=> thymine + 2-deoxy-alpha-D-ribose 1-phosphate(2-)  (intracellular)
   Genes: METIN_RS03745
   KEGG R01570

30. deoxyuridine:orthophosphate 2-deoxy-D-ribosyltransferase, EC 2.4.2.1, 2.4.2.2, 2.4.2.23, 2.4.2.4
   2'-deoxyuridine + phosphate <=> uracil + 2-deoxy-alpha-D-ribose 1-phosphate(2-)  (intracellular)
   Genes: METIN_RS03745
   KEGG R02484

31. Cytosine aminohydrolase, EC 3.5.4.1
   H(+) + H2O + cytosine <=> NH4(+) + uracil  (intracellular)
   KEGG R00974

32. Uridine:phosphate alpha-D-ribosyltransferase, EC 2.4.2.2, 2.4.2.3
   uridine + phosphate <=> uracil + alpha-D-ribose 1-phosphate(2-)  (intracellular)
   KEGG R01876

33. GTP:uridine 5'-phosphotransferase, EC 2.7.1.48
   H(+) + uridine + GTP <=> H(+) + GDP(2-) + UMP(2-)  (intracellular)
   KEGG R00968

34. GTP:cytidine 5'-phosphotransferase, EC 2.7.1.-, 2.7.1.48
   H(+) + cytidine + GTP <=> H(+) + GDP(2-) + CMP  (intracellular)
   KEGG R00517

35. ATP:dUDP phosphotransferase, EC 2.7.4.6
   H(+) + ATP + dUDP <=> dUTP(3-) + ADP  (intracellular)
   Genes: METIN_RS02790
   KEGG R02331

36. (S)-dihydroorotate:fumarate oxidoreductase, EC 1.3.98.1
   orotate + succinate(2-) <=> (S)-dihydroorotate + fumarate(2-)  (intracellular)
   Genes: METIN_RS01650 or MetaCyc_GHL3_334_MONOMER
   KEGG R01867

37. (S)-dihydroorotate amidohydrolase, EC 3.5.2.3
   H2O + (S)-dihydroorotate <=> H(+) + N-carbamoyl-L-aspartate(2-)  (intracellular)
   Genes: pyrC or MetaCyc_GHL3_1158_MONOMER
   KEGG R01993

38. (S)-dihydroorotate:quinone oxidoreductase, EC 1.3.5.2
   orotate + a quinol <=> a quinone + (S)-dihydroorotate  (intracellular)
   Genes: METIN_RS01650
   KEGG R01868

39. (S)-dihydroorotate:NAD+ oxidoreductase, EC 1.3.1.14, 1.3.3.2, 1.3.99.11
   H(+) + NADH(2-) + orotate <=> (S)-dihydroorotate + NAD(+)  (intracellular)
   Genes: METIN_RS01650 or MetaCyc_GHL3_334_MONOMER
   KEGG R01869

40. ATP:CDP phosphotransferase, EC 2.7.4.3, 2.7.4.6
   H(+) + CDP + ATP <=> CTP(3-) + ADP  (intracellular)
   Genes: METIN_RS02790 or MetaCyc_GHL3_568_MONOMER
   KEGG R00570

41. ATP:CMP phosphotransferase, EC 2.7.4.14, 2.7.4.25, 2.7.4.3
   CDP + ADP <=> ATP + CMP  (intracellular)
   Genes: cmk or MetaCyc_GHL3_112_MONOMER
   KEGG R00512

42. Cytidine-5'-monophosphate phosphohydrolase, EC 3.1.3.1, 3.1.3.2, 3.1.3.5
   H2O + CMP <=> cytidine + phosphate  (intracellular)
   Genes: surE
   KEGG R00511

43. ATP:dCMP phosphotransferase, EC 2.7.4.14, 2.7.4.25, 2.7.4.-
   dCDP + ADP <=> dCMP(2-) + ATP  (intracellular)
   Genes: cmk or MetaCyc_GHL3_112_MONOMER
   KEGG R01665

44. 2'-Deoxycytidine 5'-monophosphate phosphohydrolase, EC 3.1.3.-, 3.1.3.5
   H2O + dCMP(2-) <=> 2'-deoxycytidine + phosphate  (intracellular)
   Genes: surE
   KEGG R01664

45. dCDP nucleotidohydrolase, EC 3.6.1.12, 3.6.1.15, 3.6.1.19, 3.6.1.6, 3.6.1.9
   H2O + dCDP <=> H(+) + dCMP(2-) + phosphate  (intracellular)
   Genes: cmk
   KEGG R01667

Genes: pyrH, cmk, MetaCyc_GHL3_192_MONOMER, MetaCyc_GHL3_644_MONOMER, MetaCyc_GHL3_1104_MONOMER, MetaCyc_GHL3_112_MONOMER, carB, carA, MetaCyc_GHL3_692_MONOMER, MetaCyc_GHL3_693_MONOMER, pyrI, pyrB, MetaCyc_GHL3_206_MONOMER, MetaCyc_GHL3_262_MONOMER, pyrC, MetaCyc_GHL3_1158_MONOMER, METIN_RS01650, MetaCyc_GHL3_334_MONOMER, pyrE, METIN_RS05875, MetaCyc_GHL3_700_MONOMER, METIN_RS02500, METIN_RS03200, METIN_RS03215, METIN_RS03220, rpoB, METIN_RS03230, METIN_RS03235, METIN_RS03430, METIN_RS03440, METIN_RS03460, rpoE, spt4, METIN_RS05375, METIN_RS02955, METIN_RS02790, MetaCyc_GHL3_568_MONOMER, dcd, pyrG, MetaCyc_GHL3_246_MONOMER, surE, trxR, MetaCyc_GHL3_423_MONOMER, nrdD, MetaCyc_GHL3_928_MONOMER, METIN_RS02295, METIN_RS02300, pol, METIN_RS06705, METIN_RS01495, METIN_RS03775, tmk, METIN_RS03745, METIN_RS00585, MetaCyc_GHL3_877_MONOMER, pyrF, MetaCyc_GHL3_849_MONOMER, MetaCyc_GHL3_1319_MONOMER

Subsystem: Pyrimidine metabolism